One subsystem of bin.2.permissive (franciscozorrilla/metaGEM), a genome-scale metabolic model of an organism or community that the file does not name: 3 reactions and 1 gene.
The model file names no subsystems; reactions are grouped by the subsystem or pathway that their identifiers have in BiGG, VMH, KEGG or MetaCyc, so a group may be only a fragment of its pathway.

- ATP + Butyrate (n-C4:0) => ADP + Butanoyl phosphate in the cytosol. Butyrate kinase (EC 2.7.2.7), no gene assigned.
- Butanoyl-CoA + Phosphate <=> Coenzyme A + Butanoyl phosphate in the cytosol. Phosphate butyryltransferase (EC 2.3.1.19), encoded by NODE_586_length_1619_cov_2_881074.
- CO2 + H2O <=> H+ + Bicarbonate in the cytosol. HCO3 equilibration reaction (EC 4.2.1.1), spontaneous (no gene).

Subsystem: Butanoate metabolism